hydrogen sulfide biosynthesis II (mammalian) in Roseicyclus elongatus
Subsystem of Roseibacterium-elongatum (paromita98/RECONSTRUCTION-OF-GENOME-SCALE-METABOLIC-MODEL), a genome-scale metabolic model of Roseicyclus elongatus. It holds 4 reactions and 4 genes.

1. L-Cysteine hydrogen-sulfide-lyase (deaminating; pyruvate-forming) (rxn00566_c0), EC 4.4.1.1, 4.2.1.15
   H2O + L-Cysteine -> H+ + Pyruvate + NH3 + H2S  (cytosol)
   Genes: NZ_CP004372_1_2791937_2793049 or NZ_CP004372_1_3194951_3193794

2. L-homocysteine hydrogen-sulfide-lyase (rxn14246_c0), EC 4.4.1.2
   Homocysteine <-> H+ + H2S + 2-Aminobut-2-enoate  (cytosol)
   Genes: NZ_CP004372_1_2791937_2793049 or NZ_CP004372_1_3194939_3193785 or NZ_CP004372_1_3250881_3252128

3. 2-Aminobut-2-enoate aminohydrolase (spontaneous) (rxn14167_c0), EC 4.4.1.1, 4.2.1.15
   H2O + 2-Aminobut-2-enoate -> NH3 + 2-Oxobutyrate  (cytosol)
   Genes: NZ_CP004372_1_2791937_2793049 or NZ_CP004372_1_3194951_3193794

4. L-homocysteine hydrogen-sulfide-lyase (deaminating; 2-oxobutanoate-forming) (rxn00949_c0), EC 4.4.1.2
   H2O + Homocysteine -> H+ + NH3 + 2-Oxobutyrate + H2S  (cytosol)
   Genes: NZ_CP004372_1_2791937_2793049 or NZ_CP004372_1_3194939_3193785 or NZ_CP004372_1_3250881_3252128

Genes: NZ_CP004372_1_2791937_2793049, NZ_CP004372_1_3194951_3193794, NZ_CP004372_1_3194939_3193785, NZ_CP004372_1_3250881_3252128